Valine, leucine, and isoleucine metabolism in Acinetobacter baumannii ABNIH1
Subsystem of AGORA2 Acinetobacter baumannii ABNIH1, a genome-scale metabolic model of Acinetobacter baumannii ABNIH1, version 2.01. It holds 36 reactions and 46 genes.

1. 3-hydroxyisobutyryl-CoA hydrolase, EC 3.1.2.4
   (S)-3-Hydroxyisobutyryl-CoA + H2O -> 3-hydroxy-2-methylpropanoate + CoA + H+  (cytosol)
   Genes: ABNIH1_RS28165 or ABNIH1_RS27065

2. 3 hydroxyisobutyrate dehydrogenase, EC 1.1.1.31
   3-hydroxy-2-methylpropanoate + NAD+ -> 2-methyl-3-oxopropanoate + H+ + NADH  (cytosol)
   Genes: ABNIH1_RS28145 or (ABNIH1_RS20935 or ABNIH1_RS25945 or ABNIH1_RS25305 or ABNIH1_RS32490 or ABNIH1_RS22735)

3. methylmalonate-semialdehyde dehydrogenase, EC 1.2.1.27
   2-methyl-3-oxopropanoate + CoA + NAD+ -> CO2 + NADH + Propanoyl-CoA  (cytosol)
   Genes: ABNIH1_RS28140 or ABNIH1_RS23160 or ABNIH1_RS28915

4. acyl-CoA dehydrogenase (Isobutiryl-CoA), EC 1.3.8.1
   2 isobutyryl-CoA(4-) + O2 -> 2 2-Methylprop-2-enoyl-CoA + 2 H2O  (cytosol)
   Genes: ABNIH1_RS35745 or ABNIH1_RS28155 or ABNIH1_RS25960 or ABNIH1_RS25905 or ABNIH1_RS22730

5. 2-Methylpropanoyl-coa[c]:(acceptor) 2,3-oxidoreductase, EC 1.3.8.1, 1.3.8.7, 1.3.99.12
   FAD + isobutyryl-CoA(4-) <-> 2-Methylprop-2-enoyl-CoA + FADH2  (cytosol)
   Genes: ABNIH1_RS27570

6. dihydroxy-acid dehydratase (2,3-dihydroxy-3-methylbutanoate), EC 4.2.1.9
   (R)-2,3-Dihydroxy-3-methylbutanoate -> 3-methyl-2-oxobutanoate + H2O  (cytosol)
   Genes: 992402.3.2802.peg

7. 3-methyl-2-oxobutanoate synthase, EC 2.3.3.13, 4.1.3.12
   3-Carboxy-3-hydroxy-4-methylpentanoate + CoA + H+ <-> 3-methyl-2-oxobutanoate + Acetyl-CoA + H2O  (cytosol)
   Genes: 992402.3.2558.peg

8. Valine Transaminase, EC 2.6.1.42, 2.6.1.6
   2-Oxoglutarate + L-valine <-> 3-methyl-2-oxobutanoate + L-glutamate  (cytosol)
   Genes: 992402.3.30_18.peg

9. Isoleucine Transaminase, EC 2.6.1.42
   2-Oxoglutarate + L-isoleucine <-> 3-methyl-2-oxopentanoate + L-glutamate  (cytosol)
   Genes: 992402.3.30_18.peg

10. 2-oxoisovalerate dehydrogenase (acylating; 3-methyl-2-oxopentanoate), EC 1.2.1.25
   3-methyl-2-oxopentanoate + CoA + NAD+ -> 2-methylbutanoyl-CoA(4-) + CO2 + NADH  (cytosol)

11. (S)-2-methylbutanoyl-coa[c]:acceptor 2,3-oxidoreductase, EC 1.3.8.1, 1.3.8.7, 1.3.99.12
   2-methylbutanoyl-CoA(4-) + FAD <-> 2-methylcrotonoyl-CoA(4-) + FADH2  (cytosol)
   Genes: ABNIH1_RS27570

12. (S)-2-methylbutanoyl-CoA:oxygen 2,3-oxidoreductase, EC 1.3.8.1
   2 2-methylbutanoyl-CoA(4-) + O2 -> 2 2-methylcrotonoyl-CoA(4-) + 2 H2O  (cytosol)
   Genes: (ABNIH1_RS37495 or ABNIH1_RS23375 or ABNIH1_RS35940 or ABNIH1_RS30340 or ABNIH1_RS28195 or ABNIH1_RS23655) or (ABNIH1_RS25905 or ABNIH1_RS22730 or ABNIH1_RS35745 or ABNIH1_RS28155 or ABNIH1_RS25960)

13. Leucine Transaminase, EC 2.6.1.42, 2.6.1.6, 2.6.1.67
   2-Oxoglutarate + L-leucine <-> 4-methyl-2-oxopentanoate + L-glutamate  (cytosol)
   Genes: 992402.3.30_18.peg

14. 2-oxoisovalerate dehydrogenase (acylating; 4-methyl-2-oxopentaoate), EC 1.2.1.25
   4-methyl-2-oxopentanoate + CoA + NAD+ <-> CO2 + Isovaleryl-CoA + NADH  (cytosol)

15. 3-Methylbutanoyl-CoA:(acceptor) 2,3-oxidoreductase, EC 1.3.8.4
   FAD + Isovaleryl-CoA <-> 3-methylbut-2-enoyl-CoA(4-) + FADH2  (cytosol)
   Genes: ABNIH1_RS26035

16. Methylcrotonyl-CoA carboxylase, EC 6.4.1.4
   3-methylbut-2-enoyl-CoA(4-) + ATP + Bicarbonate <-> trans-3-methylglutaconyl-CoA(5-) + ADP + H+ + phosphate  (cytosol)
   Genes: ABNIH1_RS26020 or (ABNIH1_RS26030 and unknown gene)

17. (S)-3-Hydroxy-3-methylglutaryl-CoA hydro-lyase, EC 4.2.1.18
   Hydroxymethylglutaryl-CoA <-> trans-3-methylglutaconyl-CoA(5-) + H2O  (cytosol)
   Genes: ABNIH1_RS26025

18. (2R,3S)-3-methylmalate:NAD+ oxidoreductase
   D-erythro-3-Methylmalate + NAD+ -> 2-Oxobutanoate + CO2 + NADH  (cytosol)
   Genes: 992402.3.2503.peg

19. (S)-2-Aceto-2-hydroxybutanoate pyruvate-lyase (carboxylating), EC 2.2.1.6
   2-Oxobutanoate + Hydroxy ethyl Thiamin diphosphate <-> (S)-2-Aceto-2-hydroxybutanoate + Thiamine diphosphate  (cytosol)
   Genes: 992402.3.2627_6.peg or 992402.3.2628_7.peg

20. (S)-2-Aceto-2-hydroxybutanoate isomerase, EC 1.1.1.86, 5.4.99.3
   (S)-2-Aceto-2-hydroxybutanoate <-> (R)-3-Hydroxy-3-methyl-2-oxopentanoate  (cytosol)
   Genes: ABNIH1_RS33670

21. (R)-2,3-Dihydroxy-3-methylpentanoate:NADP+ oxidoreductase, EC 1.1.1.86
   (R)-2,3-Dihydroxy-3-methylpentanoate + NADP+ <-> (R)-3-Hydroxy-3-methyl-2-oxopentanoate + H+ + NADPH  (cytosol)
   Genes: ABNIH1_RS33670

22. ketol-acid reductoisomerase (2-Acetolactate), EC 1.1.1.86
   (S)-2-Aceto-2-hydroxybutanoate + H+ + NADPH <-> (R)-2,3-Dihydroxy-3-methylpentanoate + NADP+  (cytosol)
   Genes: 992402.3.2629.peg

23. Dihydroxy-acid dehydratase (2,3-dihydroxy-3-methylpentanoate), EC 4.2.1.9
   (R)-2,3-Dihydroxy-3-methylpentanoate -> 3-methyl-2-oxopentanoate + H2O  (cytosol)
   Genes: 992402.3.2802.peg

24. pyruvatethiamin diphosphate acetaldehydetransferase, EC 2.2.1.6
   H+ + Pyruvate + Thiamine diphosphate -> CO2 + Hydroxy ethyl Thiamin diphosphate  (cytosol)
   Genes: ABNIH1_RS29110 or (ABNIH1_RS33660 and ABNIH1_RS33665) or ABNIH1_RS31660

25. 2-Acetolactate pyruvate-lyase (carboxylating), EC 2.2.1.6
   (S)-2-Acetolactate + Thiamine diphosphate <-> Hydroxy ethyl Thiamin diphosphate + Pyruvate  (cytosol)
   Genes: 992402.3.2627_6.peg or 992402.3.2628_7.peg

26. Lipoamide synthase, EC 1.2.4.1
   S-Acetyldihydrolipoamide + Thiamine diphosphate -> Hydroxy ethyl Thiamin diphosphate + lipoamide  (cytosol)
   Genes: ABNIH1_RS31660

27. 3-isopropylmalate dehydrogenase (EC 1.1.1.85)
   3-Carboxy-2-hydroxy-4-methylpentanoate + NAD+ <-> 3-Carboxy-4-methyl-2-oxopentanoate + H+ + NADH  (cytosol)
   Genes: 992402.3.2503.peg

28. 2-Oxo-4-methyl-3-carboxypentanoate decarboxylation, EC 1.1.1.85
   3-Carboxy-4-methyl-2-oxopentanoate + H+ -> 4-methyl-2-oxopentanoate + CO2  (cytosol)

29. 3-isopropylmalate dehydratase, EC 4.2.1.33
   3-Carboxy-2-hydroxy-4-methylpentanoate <-> 2-Isopropylmaleate + H2O  (cytosol)
   Genes: 992402.3.2500_15.peg or 992402.3.2501_16.peg

30. 2-isopropylmalate hydratase, EC 4.2.1.33
   2-Isopropylmaleate + H2O <-> 3-Carboxy-3-hydroxy-4-methylpentanoate  (cytosol)
   Genes: 992402.3.2500_15.peg or 992402.3.2501_16.peg

31. ketol-acid reductoisomerase (2,3-dihydroxy-3-methylbutanoate), EC 1.1.1.86
   (R)-2,3-Dihydroxy-3-methylbutanoate + NADP+ <-> (S)-2-Acetolactate + H+ + NADPH  (cytosol)
   Genes: 992402.3.2629.peg

32. (S)-2-Acetolactate isomerase, EC 5.4.99.3, 1.1.1.86
   (S)-2-Acetolactate <-> 2-Oxo-3-hydroxyisovalerate  (cytosol)
   Genes: 992402.3.2629.peg

33. ketol-acid reductoisomerase (2,3-dihydroxy-3-methylbutanoate), EC 1.1.1.86
   (R)-2,3-Dihydroxy-3-methylbutanoate + NADP+ <-> 2-Oxo-3-hydroxyisovalerate + H+ + NADPH  (cytosol)
   Genes: 992402.3.2629.peg

34. 2-Methylacetyl-CoA thiolase, EC 2.3.1.16
   2-methylacetoacetyl-CoA(4-) + CoA -> Acetyl-CoA + Propanoyl-CoA  (cytosol)
   Genes: ABNIH1_RS20985 or ABNIH1_RS22285 or ABNIH1_RS34890 or ABNIH1_RS32485 or ABNIH1_RS20940

35. methylmalonate-semialdehyde dehydrogenase (malonic semialdehyde), EC 1.2.1.27
   CoA + 3-oxopropanoate + NAD+ -> Acetyl-CoA + CO2 + NADH  (cytosol)
   Genes: ABNIH1_RS23160 or ABNIH1_RS28140 or ABNIH1_RS28915

36. 3-oxoacid CoA-transferase (Succinyl-CoA: acetoacetate), EC 2.8.3.5
   Acetoacetate + Succinyl-CoA -> Acetoacetyl-CoA + Succinate  (cytosol)

Genes: ABNIH1_RS33670, ABNIH1_RS27570, ABNIH1_RS28165, ABNIH1_RS27065, 992402.3.2558.peg, 992402.3.2627_6.peg, 992402.3.2628_7.peg, ABNIH1_RS29110, ABNIH1_RS33660, ABNIH1_RS33665, ABNIH1_RS31660, ABNIH1_RS37495, ABNIH1_RS23375, ABNIH1_RS35940, ABNIH1_RS30340, ABNIH1_RS28195, ABNIH1_RS23655, ABNIH1_RS25905, ABNIH1_RS22730, ABNIH1_RS35745, ABNIH1_RS28155, ABNIH1_RS25960, ABNIH1_RS26035, 992402.3.2629.peg, 992402.3.2802.peg, ABNIH1_RS28145, ABNIH1_RS20935, ABNIH1_RS25945, ABNIH1_RS25305, ABNIH1_RS32490, ABNIH1_RS22735, 992402.3.30_18.peg, 992402.3.2503.peg, 992402.3.2500_15.peg, 992402.3.2501_16.peg, ABNIH1_RS20985, ABNIH1_RS22285, ABNIH1_RS34890, ABNIH1_RS32485, ABNIH1_RS20940, ABNIH1_RS26020, ABNIH1_RS26030, ABNIH1_RS26025, ABNIH1_RS28140, ABNIH1_RS23160, ABNIH1_RS28915